Reactions with no subsystem in Gardnerella vaginalis
Subsystem of 2702.173 (emmamglass/bacterialvaginosis_interactions), a genome-scale metabolic model of Gardnerella vaginalis. It holds 91 reactions and 40 genes.
The model names genes by KEGG entries, such as gva:HMPREF0424_1294. These are probably homologs, not this organism's own genes.

- Starch ⇌ Dextrin in the cytosol. Alpha-Amylase, Amy3, Putative / 1,4-Alpha-D-Glucan Glucanohydrolase, Putative (EC 3.2.1.1), encoded by gva:HMPREF0424_1294 or gva:HMPREF0424_0609 or lfb:C1X05_08485.
- UDP-L-arabinofuranose ⇌ UDP-L-arabinose in the cytosol. Os03g0599800 protein (EC 5.4.99.30), encoded by gva:HMPREF0424_1179 or lacy:A4V08_23345.
- Adenylylselenate + ATP ⇌ 3'-Phosphoadenylylselenate + ADP + H+ in the cytosol. ATP:adenylylsulfate 3'-phosphotransferase (EC 2.7.1.25), encoded by pcay:FRD00_13355 or pmob:HG718_01310 or rpe:RPE_1761 or abq:ABAZ39_06030 or azt:TSH58p_03810.
- N-Acetylmuramoyl-Ala + H2O ⇌ N-Acetyl-D-muramoate + L-Alanine in the cytosol. N-Acetylmuramoyl-Ala amidohydrolase (EC 3.5.1.28), encoded by aur:HMPREF9243_1865 or lagl:BEN83_03485 or cth:Cthe_0605.
- L-ala-L-his + H2O ⇌ L-Histidine + L-Alanine in the cytosol. aminopeptidase (ala-his), no gene assigned.
- L-ala-L-gln + H2O ⇌ L-Alanine + L-Glutamine in the cytosol. aminopeptidase (ala-gln), no gene assigned.
- L-ala-L-leu + H2O ⇌ L-Alanine + L-Leucine in the cytosol. aminopeptidase (ala-leu), no gene assigned.
- 0.5 L-Alanine + 0.25 L-Arginine + 0.5 L-Asparagine + 0.5 L-Aspartate + 0.05 L-Cysteine + 0.25 L-Glutamine + 0.5 L-Glutamate + 0.5 Glycine + 0.05 L-Histidine + 0.5 L-Isoleucine + 0.5 L-Leucine + 0.5 L-Lysine + 0.25 L-Methionine + 0.5 L-Phenylalanine + 0.25 L-Proline + 0.5 L-Serine + 0.5 L-Threonine + 0.05 L-Tryptophan + 0.25 L-Tyrosine + 0.5 L-Valine + H2O + 20 ATP → Protein biosynthesis + 20 ADP + 20 Phosphate in the cytosol. Protein biosynthesis, no gene assigned.
- 0.4 Protein biosynthesis + 0.15 RNA transcription + 0.05 DNA replication + 0.05 Lipid + 0.2 Cell Wall polymer + 0.2 Cofactor Pool + 20 H2O + 20 ATP → Biomass + 20 ADP + 20 Phosphate in the cytosol. Biomass Reaction, no gene assigned.
- L-met-L-ala + H2O ⇌ L-Alanine + L-Methionine in the cytosol. aminopeptidase (met-ala), no gene assigned.
- 2 GTP ⇌ cdiGMP + 2 PPi + 2 H+ in the cytosol. Pled (EC 2.7.7.65), encoded by gba:J421_2715 or cpaf:C6V80_04745 or mbu:Mbur_1899 or wsu:WS0344 or pcay:FRD00_28285 or bmx:BMS_2753.
- N-Acetyl-beta-D-glucosamine + ATP ⇌ 2-acetamido-2-deoxy-1-O-phosphonato-alpha-D-glucopyranose + ADP + H+ in the cytosol. ATP:N-acetyl-D-glucosamine 1-phosphotransferase (EC 2.7.1.162), encoded by mro:MROS_1678.
- 14 Farnesylfarnesylgeraniol + 37 1-4-Dihydroxy-2-naphthoate ⇌ 47 2dmmq7 + 27 CO2 + 14 PPi + 135 H+ in the cytosol. R05617_c, encoded by gva:HMPREF0424_0615.
- H2S2O3 + O-Acetyl-L-serine + trdrd ⇌ Acetate + Sulfite + H+ + L-Cysteine + trdox in the cytosol. O3-Acetyl-L-serine acetate-lyase (adding hydrogen sulfide) (EC 2.5.1.47, 2.5.1.49), encoded by gva:HMPREF0424_0640 or gva:HMPREF0424_0549 or pfla:Pflav_073950.
- Citrate ⇌ Acetate + Oxaloacetate in the cytosol. Citrate Oxaloacetate-Lyase (Forming Acetate From The Pro-S Carboxymethyl Group Of Citrate) (EC 4.1.3.6), no gene assigned.
- 3 H2O + NADP + H2S ⇌ NADPH + 5 H+ + Sulfite in the cytosol. Hydrogen Sulfide Nadp Oxidoreductase, no gene assigned.
- APS + trdrd ⇌ AMP + H+ + Sulfite + trdox in the cytosol. Amp,Sulfite:Thioredoxin-Disulfide Oxidoreductase(Adenosine-5'-Phosphosulfate-Forming) (EC 1.8.4.10), no gene assigned.
- Monocarboxylic acid amide + H2O ⇌ Carboxylic acid + NH3 in the cytosol. Monocarboxylic acid amide amidohydrolase (EC 3.5.1.4), encoded by lagg:B0E33_10030.
- dTDPglucose ⇌ dTDP-galactose in the cytosol. dTDPglucose 4-epimerase (EC 5.1.3.2), encoded by gva:HMPREF0424_1119.
- ATP + H2CO3 + Holo-[carboxylase] ⇌ Carboxybiotin-carboxyl-carrier protein + ADP + Phosphate + H+ in the cytosol. biotin carboxylase (EC 6.3.4.14), encoded by gva:HMPREF0424_1199.
- H2O + ATP + Selenomethionine ⇌ Se-Adenosylselenomethionine + Phosphate + PPi + H+ in the cytosol. Atp:L-Selenomethione S-Adenosyltransferase (EC 2.5.1.6), encoded by gva:HMPREF0424_0913 or geq:CG018_04705.
- ATP + D-Fructose ⇌ ADP + H+ + D-fructose-6-phosphate in the cytosol. Fructokinase (EC 2.7.1.1, 2.7.1.4), encoded by gva:HMPREF0424_0462.
- 2-Hydroxyethyl-ThPP + Pyruvate ⇌ TPP + (2S)-2-hydroxy-2-methyl-3-oxobutanoate in the cytosol. (S)-2-Acetolactate pyruvate-lyase (carboxylating) (EC 2.2.1.6), encoded by gva:HMPREF0424_1043.
- 2-Oxobutyrate + 2-Hydroxyethyl-ThPP ⇌ 2-Aceto-2-hydroxybutanoate + TPP in the cytosol. (S)-2-Aceto-2-hydroxybutanoate pyruvate-lyase (carboxylating) (EC 2.2.1.6), encoded by gva:HMPREF0424_1043.
- Pyruvate + 2-Hydroxyethyl-ThPP ⇌ TPP + ALCTT in the cytosol. 2-Acetolactate pyruvate-lyase (carboxylating) (EC 2.2.1.6), encoded by gva:HMPREF0424_1043.
- Base Q + tRNA guanine ⇌ tRNA queuine + Guanine in the cytosol. tRNA-guanine:queuine tRNA-ribosyltransferase (EC 2.4.2.29), encoded by gva:HMPREF0424_1343.
- tRNA with a 3' cytidine + CTP ⇌ tRNA with a 3' CC + PPi + H+ in the cytosol. CTP:tRNA cytidylyltransferase (EC 2.7.7.72), encoded by chu:CHU_2535.
- tRNA with a 3' CC + ATP ⇌ tRNA with a 3' CCA end + PPi + H+ in the cytosol. ATP:tRNA adenylyltransferase (EC 2.7.7.72), encoded by chu:CHU_2535.
- tetracosanoate + ATP + CoA → Lignoceroyl-CoA + PPi + AMP + H+ in the cytosol. fatty-acid--CoA ligase (n-C24:0), peroxisomal, no gene assigned.
- 3 H2O + 3 NAD + 3 O2 + 3 CoA + Lignoceroyl-CoA ⇌ 3 NADH + 3 Acetyl-CoA + 3 H2O2 + 3 H+ + strcoa in the cytosol. fatty acid oxidation (tetradecansoyl-CoA), peroxisomal, no gene assigned.
- Acetyl-CoA + Glycine + H2 → CoA + L-Threonine in the cytosol. Threonine dehydrogenase, no gene assigned.
- 6 H2O + 6 NAD + 5 O2 + 6 CoA + Tetradecenoyl-CoA ⇌ 6 NADH + 7 Acetyl-CoA + 5 H2O2 + 7 H+ in the cytosol. Fatty acid oxidation (double bond on odd num. carbon), peroxisomal, no gene assigned.
- 0.005 BIOT + 0.005 PAN + 0.005 Pyridoxol + 0.005 Folate + 0.005 Nicotinamide + 0.005 ABEE + 0.005 Riboflavin + 0.005 Thiamin + 0.005 Co2+ + 0.005 Mn2+ + 0.005 Mg + 0.005 Na+ + 0.005 Ca2+ + 0.005 Fe2+ + 0.005 K+ + 0.005 Cl- + 0.005 Acetyl-CoA + 0.0005 CoA + 0.0005 FAD + 0.005 NAD + 0.005 NADH + 0.005 NADP + 0.005 NADPH + 0.005 ATP + 0.005 ADP + 0.5 Phosphate + 0.005 PPi + 0.005 GTP + 0.005 GDP → Cofactor Pool in the cytosol. Cofactor Pool, no gene assigned.
- H+ + strcoa + 1-octadecanoyl-sn-glycerol 3-phosphate ⇌ CoA + 1,2-dioctadecanoyl-sn-glycerol 3-phosphate in the cytosol. stearoyl-1-acylglycerol-3-phosphate O-acyltransferase (EC 2.3.1.51), no gene assigned.
- cardiolipin tetraoctadecanoyl + H2O ⇌ 1,2-dioctadecanoyl-sn-glycerol 3-phosphate + Phosphatidylglycerol dioctadecanoyl in the cytosol. cardiolipin hydrolase (periplasm, n-C18:0), no gene assigned.
- 2 Phosphatidylglycerol dioctadecanoyl ⇌ Glycerol + cardiolipin tetraoctadecanoyl in the cytosol. cardiolipin synthase (periplasmic, n-C18:0), no gene assigned.
- 0.005 Phosphatidylglycerophosphate ditetradecanoyl + 0.005 Phosphatidylglycerophosphate dihexadecanoyl + 0.005 Phosphatidylglycerol dioctadecanoyl + 0.005 Diglucosyl-1,2 dipalmitoylglycerol + 0.005 Diglucosyl-1,2 dimyristoylglycerol + 0.005 Monoglucosyl-1,2 dipalmitoylglycerol + 0.005 Monoglucosyl-1,2 dimyristoylglycerol → Lipid in the cytosol. Lipid composition, no gene assigned.
- N-Acetyl-beta-D-mannosaminyl-1,4-N-acetyl-D- glucosaminyldiphosphoundecaprenol + CDPglycerol → Teichoic acid + CMP in the cytosol. Teichoic acid biosynthesis, no gene assigned.
- 0.05 Teichoic acid + 1.5 generic peptidoglycan (mass) → Cell Wall polymer in the cytosol. Gram positive cell wall biosynthesis, no gene assigned.
- DIHYDRO-SPHINGOSINE + NAD ⇌ 3-Dehydrosphinganine + NADH + H+ in the cytosol. RXN-12641 (EC 1.1.1.-), no gene assigned.
- H2O + Fructoselysine 6-phosphate ⇌ L-Lysine + 6-O-phosphonato-alpha-D-glucopyranose in the cytosol. R08125 (EC 3.5.-.-), no gene assigned.
- NADP + 6-O-phosphonato-alpha-D-glucopyranose ⇌ NADPH + H+ + 6-phospho-D-glucono-1-5-lactone in the cytosol. Glucose 6-Phosphate Dehydrogenase (G6P-A) (EC 1.1.1.49), encoded by gva:HMPREF0424_0185.
- L-Prolinylglycine + H2O → Glycine + 2 H+ + L-Proline in the cytosol. aminopeptidase (pro-gly) (EC 3.4.11.2), no gene assigned.
- CDP-1,2-dihexadecanoylglycerol + Glycerol-3-phosphate ⇌ Phosphatidylglycerophosphate dihexadecanoyl + CMP in the cytosol. Phosphatidylglycerol synthase (n-C16:0) (EC 2.7.8.5), no gene assigned.
- NH3 + ribose-5-phosphate + Glyceraldehyde3-phosphate → Pyridoxal phosphate + 4 H2O + Phosphate + H+ in the cytosol. Pyridoxal 5'-Phosphate Synthase (Glutamine Hydrolyzing) (EC 4.3.3.6), no gene assigned.
- 3 O2 + 6 H+ + ProtoporphyrinogenIX ⇌ 6 H2O + Protoporphyrin in the cytosol. Protoporphyrinogen oxidase (EC 1.3.3.4), no gene assigned.
- ProtoporphyrinogenIX ⇌ 6 H+ + Protoporphyrin in the cytosol. protoporphyrinogen oxidase anaerobic, no gene assigned.
- H2O + 1.5 O2 + Phosphate + Pyruvate + H+ ⇌ CO2 + 2 H2O2 + Acetylphosphate in the cytosol. Pyruvate Oxidase (2), no gene assigned.
- Undecaprenyl-diphospho-N-acetylmuramoyl-(N-acetylglucosamine)-L-alanyl-gamma-D-glutamyl-L-lysyl-D-alanyl-D-alanine + Undecaprenyl-diphospho-N-acetylmuramoyl--N-acetylglucosamine-L-ala-D-glu-meso-2-6-diaminopimeloyl-D-ala-D-ala + 4 ATP + H2O → generic peptidoglycan (mass) + Bactoprenyl diphosphate + 0.5 D-Alanine + 4 ADP + 4 Phosphate in the cytosol. Peptidoglycan synthesis, no gene assigned.
- UDP-N-acetylmuramoyl-L-alanyl-D-gamma-glutamyl-meso-2,6-diaminopimelate-D-alanine + H2O ⇌ D-Alanine + UDP-N-acetylmuramoyl-L-alanyl-D-gamma-glutamyl-meso-2-6-diaminopimelate in the cytosol. UDP-N-acetylmuramoyl-L-alanyl-D-gamma-glutamyl-meso-2,6-diaminopimelate-D-alanine L,D-carboxypeptidase, no gene assigned.
- (E,E,E,E,E,E,E,Z,Z) Decaprenyl diphosphate + Isopentenyldiphosphate ⇌ PPi + H+ + Bactoprenyl diphosphate in the cytosol. undecaprenyl-diphosphate synthase, no gene assigned.
- Dethiobiotin + H2O + ATP + 2 NAD + H2S → 2 NADH + PPi + AMP + 3 H+ + BIOT in the cytosol. Biotin synthase, no gene assigned.
- Myristoyl-CoA + Glycerol-3-phosphate ⇌ 1-tetradecanoyl-sn-glycerol 3-phosphate + CoA in the cytosol. myristoyl-glycerol-3-phosphate O-acyltransferase (EC 2.3.1.15), no gene assigned.
- H+ + Myristoyl-CoA + 1-tetradecanoyl-sn-glycerol 3-phosphate ⇌ 1,2-ditetradecanoyl-sn-glycerol 3-phosphate + CoA in the cytosol. myristoyl-1-acylglycerol-3-phosphate O-acyltransferase (EC 2.3.1.51), no gene assigned.
- CDP-1,2-ditetradecanoylglycerol + H2O ⇌ CMP + H+ + 1,2-ditetradecanoyl-sn-glycerol 3-phosphate in the cytosol. CDP-Diacylglycerol pyrophostatase (n-C14:0) (EC 3.6.1.26), no gene assigned.
- ATP + 1,2-Diacyl-sn-glycerol ditetradecanoyl ⇌ ADP + 1,2-ditetradecanoyl-sn-glycerol 3-phosphate in the cytosol. diacylglycerol kinase (n-C14:0) (EC 2.7.1.107), no gene assigned.
- H2O [extracellular] + 2 K+ [extracellular] + ATP [cytosol] + 3 Na+ [extracellular] ⇌ 2 K+ [cytosol] + ADP [cytosol] + Phosphate [cytosol] + H+ [cytosol] + 3 Na+ [cytosol]. Sodium Pump (EC 3.6.3.9, 7.2.2.l), no gene assigned.
- CDP-1,2-ditetradecanoylglycerol + Glycerol-3-phosphate ⇌ Phosphatidylglycerophosphate ditetradecanoyl + CMP in the cytosol. Phosphatidylglycerol synthase (n-C14:0) (EC 2.7.8.5), no gene assigned.
- 7 Isopentenyldiphosphate + Farnesyldiphosphate ⇌ 7 PPi + 7 H+ + (E,E,E,E,E,E,E,Z,Z) Decaprenyl diphosphate in the cytosol. Decaprenyl diphosphate synthase, no gene assigned.
- dATP + 0.5 dCTP + TTP + 0.5 dGTP + 4 ATP + H2O → DNA replication + 4 ADP + 4 Phosphate + PPi in the cytosol. DNA replication, no gene assigned.
- 3 H2O + 3 NADPH + Selenide ⇌ 3 NADP + 10 H+ + Selenite in the cytosol. Hydrogen selenide:NADP+ oxidoreductase (EC 1.8.1.2), no gene assigned.
- 3 H2O + Selenide + 6 Oxidizedferredoxin ⇌ 7 H+ + Selenite + 6 Reducedferredoxin in the cytosol. Hydrogen-sulfide:ferredoxin oxidoreductase (EC 1.8.7.1), no gene assigned.
- Ornithine + p-hydroxyphenylpyruvate ⇌ L-Tyrosine + L-Glutamate5-semialdehyde in the cytosol. Ornithine Ketoacid Aminotransferase (EC 2.6.1.13), no gene assigned.
- 1,2-Diacyl-sn-glycerol dihexadecanoyl + ATP ⇌ 1,2-dihexadecanoyl-sn-glycerol 3-phosphate + ADP in the cytosol. diacylglycerol kinase (n-C16:0) (EC 2.7.1.107), no gene assigned.
- 1-hexadecanoyl-sn-glycerol 3-phosphate + Palmitoyl-CoA ⇌ CoA + 1,2-dihexadecanoyl-sn-glycerol 3-phosphate in the cytosol. palmitoyl-1-acylglycerol-3-phosphate O-acyltransferase (EC 2.3.1.51), no gene assigned.
- CDP-1,2-dihexadecanoylglycerol + H2O ⇌ CMP + H+ + 1,2-dihexadecanoyl-sn-glycerol 3-phosphate in the cytosol. CDP-Diacylglycerol pyrophostatase (n-C16:0) (EC 3.6.1.26), no gene assigned.
- Isopentenyldiphosphate + Farnesylfarnesylgeraniol → Solanesyl diphosphate + PPi + H+ in the cytosol. (E)-Octaprenyl-Diphosphate:Isopentenyl-Diphosphate Octaprenyltranstransferase (EC 2.5.1.-, 2.5.1.84, 2.5.1.85), no gene assigned.
- Solanesyl diphosphate + Isopentenyldiphosphate → (2E,6E,10E,14E,18E,22E,26E,30E,34E)-3,7,11,15,19,23,27,31,35,39-decamethyltetraconta-2,6,10,14,18,22,26,30,34,38-decaen-1-yl diphosphate + PPi + H+ in the cytosol. OPPSYN-RXN (EC 2.5.1.-), no gene assigned.
- Isopentenyldiphosphate + (2E,6E,10E,14E,18E,22E,26E,30E,34E)-3,7,11,15,19,23,27,31,35,39-decamethyltetraconta-2,6,10,14,18,22,26,30,34,38-decaen-1-yl diphosphate → PPi + H+ + Bactoprenyl diphosphate in the cytosol. undecaprenyl-diphosphate synthase, no gene assigned.
- H+ + Glycerol-3-phosphate + Palmitoyl-CoA ⇌ CoA + 1-hexadecanoyl-sn-glycerol 3-phosphate in the cytosol. Glycerol-3-Phosphate: Acyl-Coa Acyltransferase (16:0) (EC 2.3.1.15), no gene assigned.
- ADP + GTP + H+ ⇌ H2O + Phosphate + AppppA in the cytosol. 5',5'''-P-1,P-4-tetraphosphate phosphorylase, no gene assigned.
- UTP + Sedoheptulose7-phosphate ⇌ UDP + H+ + Sedoheptulose 1,7-bisphosphate in the cytosol. UTP:Sedoheptulose 7-phosphate 1-phosphotransferase (EC 2.7.1.11), no gene assigned.
- 1,2-Diacyl-sn-glycerol ditetradecanoyl + UDP-glucose ⇌ UDP + Monoglucosyl-1,2 dimyristoylglycerol in the cytosol. myristoyl-UDP-glucosyltransferase (monoglucosyl), no gene assigned.
- Monoglucosyl-1,2 dimyristoylglycerol + UDP-glucose ⇌ Diglucosyl-1,2 dimyristoylglycerol + UDP in the cytosol. myristoyl-UDP-glucosyltransferase (diglucosyl), no gene assigned.
- UTP + N-Acetyl-D-glucosamine1-phosphate ⇌ UDP-N-acetyl-D-mannosamine + PPi in the cytosol. Utp-Monosaccharide-1-Phosphate Uridylyltransferase (EC 2.7.7.64), no gene assigned.
- UDP-glucose + 1,2-Diacyl-sn-glycerol dihexadecanoyl ⇌ UDP + Monoglucosyl-1,2 dipalmitoylglycerol in the cytosol. palmitoyl-UDP-glucosyltransferase (monoglucosyl), no gene assigned.
- Monoglucosyl-1,2 dipalmitoylglycerol + UDP-glucose ⇌ Diglucosyl-1,2 dipalmitoylglycerol + UDP in the cytosol. palmitoyl-UDP-glucosyltransferase (diglucosyl), no gene assigned.
- 0.5 CTP + 0.5 UTP + 2 ATP + 0.5 GTP + H2O → RNA transcription + 2 ADP + 2 Phosphate + PPi in the cytosol. RNA transcription, no gene assigned.
- NADPH + O2 + 2 H+ + Myristoyl-CoA ⇌ 2 H2O + NADP + Tetradecenoyl-CoA in the cytosol. Myristicoyl-CoA desaturase (n-C14:0CoA -> n-C14:1CoA), no gene assigned.
- 40 H2O + 40 ATP + N2 + 12 Reduced-ferredoxins ⇌ 40 ADP + 40 Phosphate + 2 NH3 + 26 H+ + 3 H2 + 12 Oxidized-ferredoxins in the cytosol. rxn41598_c (EC 1.18.6.2), no gene assigned.
- ATP + UDP-MurNAc + L-alanine-D-glutamate-meso-2,6-diaminoheptanedioate-D-alanine ⇌ ADP + Phosphate + H+ + UDP-N-acetylmuramoyl-L-alanyl-D-gamma-glutamyl-meso-2,6-diaminopimelate-D-alanine in the cytosol. UDP-N-acetylmuramate:L-alanyl-gamma-D-glutamyl-meso-diaminopimelate-D-alanine ligase, no gene assigned.
- O2 + L-Aspartate + Glycerone-phosphate → 2 H2O + Phosphate + H2O2 + H+ + Quinolinate in the cytosol. QUINOLINATE-SYNTHE-MULTI-RXN, no gene assigned.
- 3 Quinolinate + H+ + 5 PRPP → 6 PPi + 13 CO + 3 Nicotinate ribonucleotide in the cytosol. Nicotinate Nucleotide Pyrophosphate Phosphoribosyltransferase Carboxylating, no gene assigned.
- Phosphate + Celloheptaose ⇌ Glucose-1-phosphate + Maltohexaose in the cytosol. rxn41610_c, no gene assigned.
- Maltohexaose + Phosphate ⇌ Maltopentaose + Glucose-1-phosphate in the cytosol. Maltodextrin phosphorylase (maltohexaose), no gene assigned.
- Phosphate + Maltopentaose ⇌ Maltotetraose + Glucose-1-phosphate in the cytosol. Maltodextrin phosphorylase (maltopentaose), no gene assigned.
- H2O + CoA → Adenosine 3-5-bisphosphate + 2 H+ + Phosphopantetheine in the cytosol. acyl carrier protein synthase, mitochondrial, no gene assigned.
- Adenosine 3-5-bisphosphate + H2O → Phosphate + AMP in the cytosol. 3'(2'),5'-BISPHOSPHATE-NUCLEOTIDASE-RXN (EC 3.1.3.7), encoded by gva:HMPREF0424_0442 or dal:Dalk_2742 or kst:KSMBR1_2007.
- Cyanoglycoside + H2O ⇌ Cyanohydrin + D-Glucose in the cytosol. Cyanoglycoside glucohydrolase (EC 3.2.1.21), encoded by now:GBF35_11770 or noa:BKM31_32915.
- Galactose + D-Glucose → LACT + H2O in the cytosol. B-Galactosidase (EC 3.2.1.108, 3.2.1.23), encoded by bbf:BBB_0459.
- UDP-glucose + Cyanohydrin ⇌ Cyanoglycoside + UDP in the cytosol. UDPglucose:(S)-4-hydroxymandelonitrile beta-D-glucosyltransferase (EC 2.4.1.178, 2.4.1.63, 2.4.1.85), no gene assigned.